# Folate transport and metabolism - Aeromonas hydrophila subsp. hydrophila AL09-71
KEGG pathway ahr04981
Organism: Aeromonas hydrophila subsp. hydrophila AL09-71 (Prokaryotes > Bacteria > other Gammaproteobacteria > Aeromonas)
Genes are placed on KEGG's reference pathway by orthology. The organism may not use every step.
Class: Organismal Systems > Digestive system

Genes:
V428_14985: 5-formyltetrahydrofolate cyclo-ligase [K01934; EC 6.3.3.2]
V428_18695: diacylglycerol kinase [K00287; EC 1.5.1.3]
glyA (V428_18490): serine hydroxymethyltransferase [K00600; EC 2.1.2.1]
V428_03615: thymidylate synthase [K00560; EC 2.1.1.45]
V428_02370: methionine synthase [K00548; EC 2.1.1.13]
